iYL1228 (SophiaSantos/DesignOptimizationMicrobialCommunities): Threonine and Lysine Metabolism
Organism: Klebsiella pneumoniae subsp. pneumoniae MGH 78578
17 reactions and 21 genes.

1. succinyl-diaminopimelate desuccinylase (SDPDS), EC 3.5.1.18
   H2O + N-Succinyl-LL-2,6-diaminoheptanedioate -> LL-2,6-Diaminoheptanedioate + Succinate  (cytoplasm)
   Genes: KPN_02805

2. diaminopimelate epimerase (DAPE), EC 5.1.1.7
   LL-2,6-Diaminoheptanedioate <-> meso-2,6-Diaminoheptanedioate  (cytoplasm)
   Genes: KPN_04308

3. diaminopimelate decarboxylase (DAPDC), EC 4.1.1.20
   H+ + meso-2,6-Diaminoheptanedioate -> L-Lysine + CO2  (cytoplasm)
   Genes: KPN_03252

4. lysine decarboxylase (LYSDC), EC 4.1.1.18
   H+ + L-Lysine -> 1,5-Diaminopentane + CO2  (cytoplasm)
   Genes: KPN_00199 or KPN_00500

5. L-allo-threonine dehydrogenase (ATHRDHr), EC 1.1.1.381
   NADP+ + L-Allo-threonine <-> H+ + NADPH + L-2-Amino-3-oxobutanoate  (cytoplasm)
   Genes: KPN_01590

6. succinyldiaminopimelate transaminase (SDPTA), EC 2.6.1.17
   2-Oxoglutarate + N-Succinyl-LL-2,6-diaminoheptanedioate <-> L-Glutamate + N-Succinyl-2-L-amino-6-oxoheptanedioate  (cytoplasm)
   Genes: KPN_01221 or KPN_01493 or KPN_03745

7. phospho-L-threonine phosphatase (periplasmic) (PTHRpp), EC 3.1.3
   H2O + L-Threonine O-3-phosphate -> Phosphate + L-Threonine  (periplasm)
   Genes: KPN_04442

8. L-allo-Threonine Aldolase (THRA2i)
   L-Allo-threonine -> Acetaldehyde + Glycine  (cytoplasm)
   Genes: KPN_00903 or KPN_02876

9. homoserine dehydrogenase (NADPH) (HSDy), EC 1.1.1.3
   NADP+ + L-Homoserine <-> L-Aspartate 4-semialdehyde + H+ + NADPH  (cytoplasm)
   Genes: KPN_00002 or KPN_04234

10. aspartate-semialdehyde dehydrogenase (ASAD), EC 1.2.1.11
   L-Aspartate 4-semialdehyde + NADP+ + Phosphate <-> 4-Phospho-L-aspartate + H+ + NADPH  (cytoplasm)
   Genes: KPN_03799

11. aspartate kinase (ASPK), EC 2.7.2.4
   ATP + L-Aspartate <-> 4-Phospho-L-aspartate + ADP  (cytoplasm)
   Genes: KPN_00002 or KPN_04234 or KPN_04412

12. dihydrodipicolinate synthase (DHDPS)
   L-Aspartate 4-semialdehyde + Pyruvate -> H+ + 2,3-Dihydrodipicolinate + 2 H2O  (cytoplasm)
   Genes: KPN_02812

13. dihydrodipicolinate reductase (NADPH) (DHDPRy), EC 1.3.1.26
   H+ + 2,3-Dihydrodipicolinate + NADPH -> NADP+ + 2,3,4,5-Tetrahydrodipicolinate  (cytoplasm)
   Genes: KPN_00039

14. tetrahydrodipicolinate succinylase (THDPS), EC 2.3.1.117
   2,3,4,5-Tetrahydrodipicolinate + H2O + Succinyl-CoA -> N-Succinyl-2-L-amino-6-oxoheptanedioate + CoA  (cytoplasm)
   Genes: KPN_00179

15. homoserine kinase (HSK), EC 2.7.1.39
   ATP + L-Homoserine -> H+ + O-Phospho-L-homoserine + ADP  (cytoplasm)
   Genes: KPN_00003

16. threonine synthase (THRS), EC 4.2.3.1
   H2O + O-Phospho-L-homoserine -> Phosphate + L-Threonine  (cytoplasm)
   Genes: KPN_00004

17. Threonine aldolase (THRAi)
   L-Threonine -> Acetaldehyde + Glycine  (cytoplasm)
   Genes: KPN_00903 or KPN_02876